model_lp7 (SystemsBioinformatics/pub-data): Nitrogen metabolism
Organism: Lactiplantibacillus plantarum WCFS1
4 reactions and 4 genes.

reaction | equation | compartment | EC | gene rule | PMID
R00248 (L-Glutamate+NADP++H2O<=>2-Oxoglutarate+Ammonia+NADPH+H+) | NADP+ + H2O + L-Glutamate <-> 2-Oxoglutarate + NADPH + Ammonia + H+ | C 00001 | - | lp_1169 | -
R00253 (ATP+L-Glutamate+Ammonia<=>ADP+Orthophosphate+L-Glutamine) | Ammonia + ATP + L-Glutamate <-> ADP + Orthophosphate + L-Glutamine | C 00001 | - | lp_1581 | -
R10092 (HCO3-+H+<=>CO2+H2O) | HCO3- + H+ <-> CO2 + H2O | C 00001 | - | lp_3495 or lp_2736 | -
R07316 (Carbamate<=>Ammonia+CO2) | Carbamate <-> CO2 + Ammonia | C 00001 | - | - | -